One subsystem of P_melaninogenica (behzadk/ParaGEM), a genome-scale metabolic model of an organism or community that the file does not name: 60 reactions and 50 genes.
The model file names no subsystems; reactions are grouped by the subsystem or pathway that their identifiers have in BiGG, VMH, KEGG or MetaCyc, so a group may be only a fragment of its pathway.

reaction | equation | compartment | EC | gene rule | PMID
Arabinose-5-phosphate isomerase | D-Ribulose 5-phosphate ⇌ D-Arabinose 5-phosphate | cytosol | 5.3.1.13 | ADK95255_1 | -
N-acetylmuramate 6-phosphate hydrolase | N-acetylmuramate 6-phosphate + H2O → N-Acetyl-D-glucosamine 6-phosphate + D-Lactate | cytosol | 4.2.1.126 | - | -
N-acetylmannosamine 6-phosphate epimerase | N-Acetyl-D-mannosamine 6-phosphate ⇌ N-Acetyl-D-glucosamine 6-phosphate | cytosol | 5.1.3.9 | - | -
N-Acetylneuraminate lyase | N-Acetylneuraminate → N-Acetyl-D-mannosamine + Pyruvate | cytosol | 4.1.3.3 | ADK97466_1 | -
L-fucose isomerase | D Arabinose ⇌ D-Ribulose | cytosol | 5.3.1.3 | ADK95513_1 | -
3,5-cyclic-nucleotide phosphodiesterase | H2O + Cyclic diguanosine monophosphate → H+ + 5-Phosphoguanylyl(3->5)guanosine | cytosol | - | ADK96175_1 or ADK97027_1 | -
Deoxyribokinase | ATP + Deoxyribose → 2-Deoxy-D-ribose 5-phosphate + ADP + H+ | cytosol | 2.7.1.15 | ADK96241_1 | -
Deoxyribose-phosphate aldolase | 2-Deoxy-D-ribose 5-phosphate → Acetaldehyde + Glyceraldehyde 3-phosphate | cytosol | 4.1.2.4 | ADK96491_1 | -
Tagatose-bisphosphate aldolase | D-Tagatose 1,6-biphosphate ⇌ Dihydroxyacetone phosphate + Glyceraldehyde 3-phosphate | cytosol | 4.1.2.40 | - | -
Glycerol-3-phosphate dehydrogenase (NADP) | Glycerol 3-phosphate + NADP+ ⇌ Dihydroxyacetone phosphate + H+ + NADPH | cytosol | 1.1.1.94 | ADK95754_1 | -
D(-)-tartrate dehydratase | D-tartrate → H2O + Oxaloacetate | cytosol | 4.2.1.81 | ADK96899_1 | -
Fatty acid oxidation (Butanoyl-CoA ) | Butanoyl-CoA + FAD + H2O + NAD+ → Acetoacetyl-CoA + FADH2 + H+ + NADH | cytosol | - | - | -
Glycerol-3-phosphatase | Glycerol 3-phosphate + H2O → Glycerol + Phosphate | cytosol | 3.1.3.21 | ADK95875_1 | -
Glucosamine-6-phosphate deaminase | D-Glucosamine 6-phosphate + H2O → D-Fructose 6-phosphate + Ammonium | cytosol | 3.5.99.6 | ADK96650_1 or ADK96982_1 | -
D-fructose 6-phosphate phosphatase | D-Fructose 6-phosphate + H2O → D-Fructose + Phosphate | cytosol | - | ADK95875_1 | -
Hexokinase (D-fructose:ATP) | ATP + D-Fructose → ADP + D-Fructose 6-phosphate + H+ | cytosol | 2.7.1.4 | ADK95923_1 | -
Mannose-6-phosphate isomerase | D-Mannose 6-phosphate ⇌ D-Fructose 6-phosphate | cytosol | 5.3.1.8 | ADK95432_1 or ADK96722_1 | -
A-galactosidase (melibiose) | H2O + Melibiose → D-Galactose + D-Glucose | cytosol | 3.2.1.22 | ADK97261_1 | -
Galactokinase | ATP + D-Galactose ⇌ ADP + Alpha-D-Galactose 1-phosphate + H+ | cytosol | 2.7.1.6 | ADK97225_1 | -
Galactitol-1-phosphate dehydrogenase | Galactitol 1-phosphate + NAD+ ⇌ H+ + NADH + D-Tagatose 6-phosphate | cytosol | 1.1.1.251, 1.1.1. | - | -
Phosphofructokinase | ATP + D-Tagatose 6-phosphate → ADP + H+ + D-Tagatose 1,6-biphosphate | cytosol | 2.7.1.56 | ADK97008_1 | -
Hydroxypyruvate reductase (NADH) | H+ + Hydroxypyruvate + NADH → (R)-Glycerate + NAD+ | cytosol | 1.1.1.81 | ADK95673_1 or ADK96564_1 or ADK97065_1 | -
Ketoinositol reductase | Myo-Inositol + NADP+ ⇌ H+ + NADPH + 2-Inosose | cytosol | - | ADK97434_1 | -
B-galactosidase | H2O + Lactose → D-Galactose + D-Glucose | cytosol | 3.2.1.23 | ADK97168_1 or ADK97433_1 | -
B-galactosidase | H2O + Lactose → D-Galactose + D-Glucose | periplasm | 3.2.1.23 | ADK97433_1 | -
Methylmalonyl-CoA decarboxylase | H+ + (S)-Methylmalonyl-CoA → CO2 + Propanoyl-CoA | cytosol | 4.1.1.9 | - | -
Pyruvate synthase | 2-Oxobutanoate + CoA + Ferredoxin (oxidized form 4:2) ⇌ CO2 + H+ + Propanoyl-CoA + Ferredoxin (reduced form 4:2) | cytosol | - | ADK95475_1 and ADK95767_1 and ADK95961_1 and ADK96283_1 | -
4-methyl-2-oxopentaoate dehydrogenase (ferredoxin) | 4-Methyl-2-oxopentanoate + CoA + Ferredoxin (oxidized form 4:2) ⇌ CO2 + H+ + Isovaleryl-CoA + Ferredoxin (reduced form 4:2) | cytosol | - | ADK95475_1 and ADK95767_1 and ADK95961_1 and ADK96283_1 | -
3-methyl-2-oxobutanoate dehydrogenase (ferredoxin) | 3-Methyl-2-oxobutanoate + CoA + Ferredoxin (oxidized form 4:2) ⇌ CO2 + H+ + Isobutyryl-CoA + Ferredoxin (reduced form 4:2) | cytosol | - | ADK95475_1 and ADK95767_1 and ADK95961_1 and ADK96283_1 | -
3-methyl-2-oxopentanoate dehydrogenase (ferredoxin) | (S)-3-Methyl-2-oxopentanoate + CoA + Ferredoxin (oxidized form 4:2) ⇌ CO2 + H+ + 2-Methylbutanoyl-CoA + Ferredoxin (reduced form 4:2) | cytosol | - | ADK95475_1 and ADK95767_1 and ADK95961_1 and ADK96283_1 | -
Phosphate acetyltransferase | Phosphate + Propanoyl-CoA → CoA + Propanoyl phosphate | cytosol | 2.3.1.8 | ADK96101_1 | -
Propionate kinase | ADP + Propanoyl phosphate ⇌ ATP + Propionate (n-C3:0) | cytosol | 2.7.2.15 | ADK96066_1 | -
Maltose trehalose isomerase | Trehalose ⇌ Maltose | cytosol | 5.4.99.16 | ADK96115_1 | -
Amylomaltase (maltotriose) | Maltose + Maltotriose → D-Glucose + Maltotetraose | cytosol | 2.4.1.25 | ADK95815_1 | -
Amylomaltase (maltotetraose) | Maltose + Maltotetraose → D-Glucose + Maltopentaose | cytosol | 2.4.1.25 | ADK95815_1 | -
Amylomaltase (maltopentaose) | Maltose + Maltopentaose → D-Glucose + Maltohexaose | cytosol | 2.4.1.25 | ADK95815_1 | -
Amylomaltase (maltohexaose) | Maltose + Maltohexaose → D-Glucose + Maltoheptaose | cytosol | 2.4.1.25 | ADK95815_1 | -
Maltodextrin glucosidase (maltoheptaose) | H2O + Maltoheptaose → D-Glucose + Maltohexaose | cytosol | 3.2.1.20 | ADK96115_1 or ADK97261_1 | -
Maltodextrin glucosidase (maltohexaose) | H2O + Maltohexaose → D-Glucose + Maltopentaose | cytosol | 3.2.1.20 | ADK96115_1 or ADK97261_1 | -
Maltodextrin glucosidase (maltopentaose) | H2O + Maltopentaose → D-Glucose + Maltotetraose | cytosol | 3.2.1.74 | ADK96115_1 or ADK97261_1 | -
Maltodextrin glucosidase (maltotetraose) | H2O + Maltotetraose → D-Glucose + Maltotriose | cytosol | - | ADK96115_1 or ADK97261_1 | -
Maltodextrin glucosidase (maltotriose) | H2O + Maltotriose → D-Glucose + Maltose | cytosol | 3.2.1.20 | ADK96115_1 or ADK97261_1 | -
2-Oxobutanoate formate lyase | 2-Oxobutanoate + CoA → Formate + Propanoyl-CoA | cytosol | 2.3.1.54 | ADK97423_1 or (ADK96997_1 and ADK97423_1) | -
Phenylacetate-CoA ligase | ATP + CoA + Phenylacetic acid → AMP + Phenylacetyl-CoA + Diphosphate | cytosol | 6.2.1.30 | - | -
Phosphoglycolate phosphatase | 2-Phosphoglycolate + H2O → Glycolate + Phosphate | cytosol | 3.1.3.18 | ADK96643_1 or ADK96897_1 or ADK97021_1 or ADK97136_1 | -
Glycolate oxidase | Glycolate + Ubiquinone-8 → Glyoxylate + Ubiquinol-8 | cytosol | - | - | -
Phosphoglucomutase | D-Glucose 1-phosphate ⇌ D-Glucose 6-phosphate | cytosol | 5.4.2.5 | ADK95244_1 or ADK95950_1 | -
Alpha,alpha-trehalose-phosphate synthase (UDP-forming) | D-Glucose 6-phosphate + UDPglucose → H+ + Alpha,alpha'-Trehalose 6-phosphate + UDP | cytosol | 2.4.1.15 | - | -
Trehalose-6-phosphate hydrolase | H2O + Alpha,alpha'-Trehalose 6-phosphate → D-Glucose 6-phosphate + D-Glucose | cytosol | 3.2.1.93 | ADK97470_1 | -
Phosphomannomutase | D-Mannose 1-phosphate ⇌ D-Mannose 6-phosphate | cytosol | 5.4.2.8 | ADK95840_1 or ADK95966_1 or ADK96614_1 | -
Sucrose hydrolyzing enzyme | H2O + Sucrose → D-Fructose + D-Glucose | cytosol | 3.2.1.48 | ADK96115_1 | -
UDPglucose 4-epimerase | UDPglucose ⇌ UDPgalactose | cytosol | 5.1.3.2 | ADK95692_1 or ADK96029_1 or ADK96531_1 or ADK97125_1 | -
UDPgalactose pyrophosphohydrolase | H2O + UDPgalactose → Alpha-D-Galactose 1-phosphate + 2 H+ + UMP | periplasm | 3.6.1.45 | ADK95256_1 | -
D-galactose 1-phosphatase | Alpha-D-Galactose 1-phosphate + H2O → D-Galactose + Phosphate | periplasm | 3.1.3.94 | ADK97122_1 | -
UDPglucose pyrophosphohydrolase | H2O + UDPglucose → D-Glucose 1-phosphate + 2 H+ + UMP | periplasm | 3.6.1.9 | ADK95256_1 | -
Uridine hydrolase | H2O + Uridine → D-Ribose + Uracil | cytosol | 3.2.2.3 | - | -
Ribokinase | ATP + D-Ribose → ADP + H+ + Alpha-D-Ribose 5-phosphate | cytosol | 2.7.1.15 | ADK96241_1 | -
Ribose 5-phosphate phosphatase | H2O + Alpha-D-Ribose 5-phosphate → Phosphate + D-Ribose | cytosol | - | ADK95875_1 | -
Xylose isomerase | D-Xylose ⇌ D-Xylulose | cytosol | 5.3.1.5 | - | -
Xylulokinase | ATP + D-Xylulose → ADP + H+ + D-Xylulose 5-phosphate | cytosol | 2.7.1.17 | - | -

Genes: ADK95255_1, ADK97466_1, ADK95815_1, ADK95513_1, ADK96175_1, ADK97027_1, ADK96241_1, ADK96491_1, ADK96899_1, ADK95875_1, ADK95754_1, ADK96650_1, ADK96982_1, ADK97122_1, ADK97225_1, ADK97261_1, ADK95923_1, ADK95673_1, ADK96564_1, ADK97065_1, ADK97434_1, ADK97168_1, ADK97433_1, ADK95432_1, ADK96722_1, ADK96115_1, ADK97423_1, ADK96997_1, ADK97008_1, ADK96643_1, ADK96897_1, ADK97021_1, ADK97136_1, ADK95244_1, ADK95950_1, ADK95840_1, ADK95966_1, ADK96614_1, ADK95475_1, ADK95767_1, ADK95961_1, ADK96283_1, ADK96066_1, ADK96101_1, ADK97470_1, ADK95692_1, ADK96029_1, ADK96531_1, ADK97125_1, ADK95256_1

Subsystem: Alternate Carbon Metabolism